Cardiolipin Biosynthesis CL(i-12:0/i-13:0/18:2(9Z,11Z)/i-12:0) (SMP0051392, PW052300)

Organism: Homo sapiens
Category: Disease

Summary:
Cardiolipin (CL) is an important component of the inner mitochondrial membrane where it constitutes about 20% of the total lipid composition. It is essential for the optimal function of numerous enzymes that are involved in mitochondrial energy metabolism. (Wikipedia) Cardiolipin biosynthesis occurs mainly in the mitochondria, but there also exists an alternative synthesis route for CDP-diacylglycerol that takes place in the endoplasmic reticulum. This second route may supplement this pathway. All membrane-localized enzymes are coloured dark green in the image. First, dihydroxyacetone phosphate (or glycerone phosphate) from glycolysis is used by the cytosolic enzyme glycerol-3-phosphate dehydrogenase [NAD(+)] to synthesize sn-glycerol 3-phosphate. Second, the mitochondrial outer membrane enzyme glycerol-3-phosphate acyltransferase esterifies an acyl-group to the sn-1 position of sn-glycerol 3-phosphate to form 1-acyl-sn-glycerol 3-phosphate (lysophosphatidic acid or LPA). Third, the enzyme 1-acyl-sn-glycerol-3-phosphate acyltransferase converts LPA into phosphatidic acid (PA or 1,2-diacyl-sn-glycerol 3-phosphate) by esterifying an acyl-group to the sn-2 position of the glycerol backbone. PA is then transferred to the inner mitochondrial membrane to continue cardiolipin synthesis. Fourth, magnesium-dependent phosphatidate cytidylyltransferase catalyzes the conversion of PA into CDP-diacylglycerol. Fifth, CDP-diacylglycerol--glycerol-3-phosphate 3-phosphatidyltransferase synthesizes phosphatidylglycerophosphate (PGP). Sixth, phosphatidylglycerophosphatase and protein-tyrosine phosphatase dephosphorylates PGP to form phosphatidylglycerol (PG). Last, cardiolipin synthase catalyzes the synthesis of cardiolipin by transferring a phosphatidyl group from a second CDP-diacylglycerol to PG. It requires a divalent metal cation cofactor. Newly synthesized cardiolipins undergo remodeling, a process carried out by the enzyme tafazzin. A mutated tafazzin gene disrupts this post-synthetic remodeling and causes Barth syndrome (BTHS), an X-linked human disease (PMID: 16973164). BTHS patients seem to lack acyl specificity and consequently, many potential cardiolipin species can exist (PMID: 16226238).

Steps:
1. NADH + Dihydroxyacetone phosphate + Hydrogen Ion => NAD + Glycerol 3-phosphate; catalyst: Glycerol-3-phosphate dehydrogenase [NAD(+)], cytoplasmic (GPD1)
2. Isododecanoyl-CoA + Glycerol 3-phosphate => Coenzyme A + LPA(i-12:0/0:0); catalyst: Glycerol-3-phosphate acyltransferase 1, mitochondrial (GPAM)
3. LPA(i-12:0/0:0) + Isotridecanoyl-CoA => PA(i-12:0/i-13:0) + Coenzyme A; catalyst: 1-acyl-sn-glycerol-3-phosphate acyltransferase epsilon (AGPAT5)
4. PA(i-12:0/i-13:0) + Cytidine triphosphate => Pyrophosphate + CDP-DG(i-12:0/i-13:0); catalyst: Phosphatidate cytidylyltransferase 2 (CDS2); EC 2.7.7.41
5. CDP-DG(i-12:0/i-13:0) + Glycerol 3-phosphate => Cytidine monophosphate + PGP(i-12:0/i-13:0); catalyst: CDP-diacylglycerol--glycerol-3-phosphate 3-phosphatidyltransferase, mitochondrial (PGS1); EC 2.7.8.5
6. Water + PGP(i-12:0/i-13:0) => PG(i-12:0/i-13:0) + Phosphate; catalyst: Phosphatidylglycerophosphatase and protein-tyrosine phosphatase 1 (PTPMT1)
7. CDP-DG(18:2(9Z,11Z)/i-12:0) + PG(i-12:0/i-13:0) => Cytidine monophosphate + CL(i-12:0/i-13:0/18:2(9Z,11Z)/i-12:0); catalyst: Cardiolipin synthase (CRLS1)

Linked pathways:
Glycolysis via Dihydroxyacetone phosphate

Proteins:
Phosphatidate cytidylyltransferase 2 (CDS2, O95674); Cardiolipin synthase (CRLS1, Q9UJA2); CDP-diacylglycerol--glycerol-3-phosphate 3-phosphatidyltransferase, mitochondrial (PGS1, Q32NB8); Glycerol-3-phosphate acyltransferase 1, mitochondrial (GPAM, Q9HCL2); Glycerol-3-phosphate dehydrogenase [NAD(+)], cytoplasmic (GPD1, P21695); Phosphatidylglycerophosphatase and protein-tyrosine phosphatase 1 (PTPMT1, Q8WUK0); 1-acyl-sn-glycerol-3-phosphate acyltransferase epsilon (AGPAT5, Q9NUQ2)

Metabolites:
CDP-DG(18:2(9Z,11Z)/i-12:0); CDP-DG(i-12:0/i-13:0); CL(i-12:0/i-13:0/18:2(9Z,11Z)/i-12:0); Coenzyme A; Cytidine monophosphate; Cytidine triphosphate; Dihydroxyacetone phosphate; Glycerol 3-phosphate; Hydrogen Ion; Isododecanoyl-CoA; Isotridecanoyl-CoA; LPA(i-12:0/0:0); NAD; NADH; PA(i-12:0/i-13:0); PG(i-12:0/i-13:0); PGP(i-12:0/i-13:0); Phosphate; Pyrophosphate; Water

References:
PMID 16678169, PMID 21173190, PMID 22409430, PMID 18238778, PMID 16460752, PMID 24549054, PMID 7772607, PMID 14702039, PMID 17974005